Lactobacillus rhamnosus strain L156.4 (Tjmoutinho/Lactobacillus): Nicotinate and nicotinamide metabolism
Organism: Lacticaseibacillus rhamnosus
10 reactions and 9 genes.
The model file names no subsystems; reactions are grouped by the subsystem or pathway that their identifiers have in BiGG, VMH, KEGG or MetaCyc, so a group may be only a fragment of its pathway.

reaction | equation | compartment | EC | gene rule | PMID
rxn01646_c: N-Ribosylnicotinamide:orthophosphate ribosyltransferase | Phosphate + N-Ribosylnicotinamide ⇌ H+ + Nicotinamide + Ribose 1-phosphate | cytosol | 2.4.2.1 | 47715_._248_._peg_._36 | -
rxn00938_c: Nicotinamide amidohydrolase | H2O + Nicotinamide → NH3 + Niacin | cytosol | 3.5.1.19, 3.5.1.4 | 47715_._248_._peg_._2798 | -
rxn01647_c: Nicotinate D-ribonucleoside:orthophosphate ribosyltransferase | Phosphate + Nicotinate D-ribonucleoside ⇌ H+ + Niacin + Ribose 1-phosphate | cytosol | 2.4.2.1 | 47715_._248_._peg_._36 | -
rxn01265_c: Nicotinate D-ribonucleotide:diphosphate phosphoribosyltransferase | PPi + Nicotinate ribonucleotide ⇌ PRPP + Niacin | cytosol | 2.4.2.11 | 47715_._248_._peg_._1606 or 47715_._248_._peg_._2799 | -
rxn02402_c: Nicotinate-nucleotide:pyrophosphate phosphoribosyltransferase (carboxylating) | H+ + PRPP + Quinolinate → CO2 + PPi + Nicotinate ribonucleotide | cytosol | 2.4.2.19 | 47715_._248_._peg_._836 | -
rxn02155_c: ATP:nicotinamide-nucleotide adenylyltransferase | ATP + Nicotinate ribonucleotide ⇌ PPi + Deamido-NAD | cytosol | 2.7.7.1, 2.7.7.18 | 47715_._248_._peg_._1438 or 47715_._248_._peg_._1438 | -
rxn00138_c: deamido-NAD+:ammonia ligase (AMP-forming) | ATP + NH3 + Deamido-NAD → NAD + PPi + AMP + 2 H+ | cytosol | 6.3.1.5, 6.3.5.1 | 47715_._248_._peg_._1604 | -
rxn01671_c: ATP:N-ribosylnicotinamide 5'-phosphotransferase | ATP + N-Ribosylnicotinamide ⇌ ADP + H+ + Nicotinamide ribonucleotide | cytosol | 2.7.1.22 | 47715_._248_._peg_._1313 | -
rxn00105_c: ATP:nicotinamide-nucleotide adenylyltransferase | ATP + Nicotinamide ribonucleotide ⇌ NAD + PPi | cytosol | 2.7.7.1, 2.7.7.18 | 47715_._248_._peg_._1438 | -
rxn00077_c: ATP:NAD+ 2'-phosphotransferase | ATP + NAD ⇌ NADP + ADP + H+ | cytosol | 2.7.1.23 | 47715_._248_._peg_._564 | -